A KEGG organism pathway
Organism: Streptococcus suis SC070731 (serotype 2) (Prokaryotes > Bacteria > Bacilli > Streptococcus)
Projected from a reference pathway through KEGG orthologs, so not all of it need apply to this organism.

Reactions:
* Digalactosylceramide => Galactosylceramide. Digalactosylceramide + H2O <=> Galactosylceramide + D-Galactose (R04019, EC 3.2.1.22). Catalysed by alpha-galactosidase: NJAUSS_1440, NJAUSS_0183.
* Gangliotriaosylceramide-II3 sulfate => Lactosylceramide sulfate. Gangliotriaosylceramide-II3 sulfate + H2O <=> Lactosylceramide sulfate + N-Acetyl-D-galactosamine (R12963, EC 3.2.1.52). Catalysed by hexosaminidase: NJAUSS_0693, NJAUSS_1765.
* Globoside => alpha-D-Galactosyl-(1->4)-beta-D-galactosyl-(1->4)-beta-D-glucosyl-(1<->1)-ceramide. alpha-D-Galactosyl-(1->4)-beta-D-galactosyl-(1->4)-beta-D-glucosyl-(1<->1)-ceramide + N-Acetyl-D-galactosamine <=> Globoside + H2O (R04184, EC 3.2.1.52). Catalysed by hexosaminidase: NJAUSS_0693, NJAUSS_1765.
* alpha-D-Galactosyl-(1->4)-beta-D-galactosyl-(1->4)-beta-D-glucosyl-(1<->1)-ceramide => Lactosylceramide. alpha-D-Galactosyl-(1->4)-beta-D-galactosyl-(1->4)-beta-D-glucosyl-(1<->1)-ceramide + H2O <=> D-Galactose + Lactosylceramide (R03618, EC 3.2.1.22). Catalysed by alpha-galactosidase: NJAUSS_1440, NJAUSS_0183.
* N-Acetyl-D-galactosaminyl-(N-acetylneuraminyl)-D-galactosyl-D-glucosylceramide => GM3. N-Acetyl-D-galactosaminyl-(N-acetylneuraminyl)-D-galactosyl-D-glucosylceramide + H2O <=> GM3 + N-Acetyl-D-galactosamine (R04586, EC 3.2.1.52). Catalysed by hexosaminidase: NJAUSS_0693, NJAUSS_1765.
* GA2 => Lactosylceramide. GA2 + H2O <=> Lactosylceramide + N-Acetyl-D-galactosamine (R03492, EC 3.2.1.52). Catalysed by hexosaminidase: NJAUSS_0693, NJAUSS_1765.

Name of this pathway: Sphingolipid metabolism - Streptococcus suis SC070731 (serotype 2)
KEGG pathway ssus00600
Class: Metabolism > Lipid metabolism
